EMBL GEMs Campylobacter lari RM2100 RM2100 ATCC BAA 1060D: Exchange and demand reactions
Organism: Campylobacter lari RM2100 RM2100 ATCC BAA 1060D
106 reactions.

Boundary reactions, extracellular space, both ways: D-Glucose; H2O; H+; 2-Phosphoglycolate; L-Leucine; L-alanine-D-glutamate-meso-2,6-diaminoheptanedioate; 4-Hydroxy-benzyl alcohol; L-Alanine; Chloride; 4-Aminobutanoate; Acetaldehyde; Acetate; Choline; Phosphate; Ammonium; Adenine; L-Malate; D-Alanyl-D-alanine; L-Asparagine; D-Alanine; L-Glutamine; L-Serine; L-Threonine; L-Arginine; Cys-Gly; N-Acetyl-D-glucosamine(anhydrous)N-Acetylmuramic acid; D Arabinose; Fe3+; L-Aspartate; Potassium; L-Proline; Beta-Alanine; Cellobiose; Methanol; Butyrate (n-C4:0); Benzoate; Calcium; L-Citrulline; Magnesium; Mn2+; Co2+; Zinc; Succinate; Formate; Oxalate; CO2; Coenzyme A; P-Cresol; Cu2+; Cu+; O2; L-Glutamate; Decanoate (n-C10:0); Phosphoethanolamine KDO(2)-lipid (A); Hexadecanoate (n-C16:0); Tetradecanoate (n-C14:0); Ethanol; H2; Fe2+; Fumarate; D-Glucuronate 1-phosphate; D-Glucuronate; Glycerol 3-phosphate; Glycine betaine; Glycerol; 4-Amino-4-deoxy-L-arabinose modified core oligosaccharide lipid A (G. metallireducens, variant 1); Guanine; Hydrogen sulfide; Protoheme; Indole 3 acetaldehyde; L-Isoleucine; Indole; KDO(2)-lipid IV(A); L-Lactate; D-Mannose 1-phosphate; D-Mannose 6-phosphate; L-Methionine; Molybdate; Undecaprenyl-diphospho-N-acetylmuramoyl-(N-acetylglucosamine)-L-ala-D-glu-meso-2,6-diaminopimeloyl-D-ala-D-ala; NMN; Nitrite; Nitrate; Nitric oxide; Undecaprenyl diphosphate galactose-rhamnose-mannose-abequose-acetyl; Octanoate (n-C8:0); (R)-Pantothenate; Propionate (n-C3:0); D-O-Phosphoserine; Putrescine; Pyruvate; Sulfate; L-Valine; Spermidine; Shikimate; Sulfite; Sulfur; Thymidine; Trimethylamine; Trimethylamine N-oxide; Toluene; Thiosulfate; Xanthine; Xanthosine.
Boundary reactions, cytosol, leaves the system: 2-Octaprenyl-6-hydroxyphenol; 5'-deoxyribose; Molybdate.